# Biosynthesis of amino acids - Salvelinus fontinalis (brook trout)
KEGG pathway sfon01230
Organism: Salvelinus fontinalis (brook trout) (Eukaryotes > Animals > Fishes > other Teleostei)
Projected from a reference pathway through KEGG orthologs, so not all of it need apply to this organism.
Class: Pathway map

## Glycolysis, core module involving three-carbon compounds (module M00002, complete in this genome)
1. Glycerone phosphate <=> D-Glyceraldehyde 3-phosphate. D-Glyceraldehyde 3-phosphate <=> Glycerone phosphate (R01015, EC 5.3.1.1). Catalysed by triosephosphate isomerase (TIM): 129819717, tpi1a (129831270), 129837419, 129857747.
2. D-Glyceraldehyde 3-phosphate <=> 3-Phospho-D-glyceroyl phosphate. D-Glyceraldehyde 3-phosphate + Orthophosphate + NAD+ <=> 3-Phospho-D-glyceroyl phosphate + NADH + H+ (R01061, EC 1.2.1.12). Catalysed by glyceraldehyde 3-phosphate dehydrogenase (phosphorylating): 129819704, 129819705, 129831273, gapdh (129837500), 129857208.
3. 3-Phospho-D-glyceroyl phosphate <=> 3-Phospho-D-glycerate. ATP + 3-Phospho-D-glycerate <=> ADP + 3-Phospho-D-glyceroyl phosphate (R01512, EC 2.7.2.3). Catalysed by phosphoglycerate kinase: 129818347, 129868355.
4. 3-Phospho-D-glycerate <=> 2-Phospho-D-glycerate. 2-Phospho-D-glycerate <=> 3-Phospho-D-glycerate (R01518, EC 5.4.2.11). Catalysed by 2,3-bisphosphoglycerate-dependent phosphoglycerate mutase: 129818392, 129828740, 129839733, 129859754, 129863885.
5. 2-Phospho-D-glycerate <=> Phosphoenolpyruvate. 2-Phospho-D-glycerate <=> Phosphoenolpyruvate + H2O (R00658, EC 4.2.1.11). Catalysed by enolase 1/2/3: 129819715, eno1a (129829528), 129831269, eno3 (129835634), 129837123, eno1b (129844521), 129857230, 129861342, 129866026; enolase 4: eno4 (129851447).
6. Phosphoenolpyruvate => Pyruvate. ATP + Pyruvate <=> ADP + Phosphoenolpyruvate (R00200, EC 2.7.1.40). Catalysed by pyruvate kinase: 129834435, 129841913, 129852717, 129861906.

## Urea cycle (module M00029, complete in this genome)
1. Ammonia => Carbamoyl phosphate. 2 ATP + Ammonia + CO2 + H2O <=> 2 ADP + Orthophosphate + Carbamoyl phosphate (R00149, EC 6.3.4.16). Catalysed by carbamoyl-phosphate synthase (ammonia): cps1 (129821044).
2. Carbamoyl phosphate + L-Ornithine => L-Citrulline. Carbamoyl phosphate + L-Ornithine <=> Orthophosphate + L-Citrulline (R01398, EC 2.1.3.3). Catalysed by ornithine carbamoyltransferase: otc (129820791).
3. L-Citrulline + L-Aspartate => N-(L-Arginino)succinate. ATP + L-Citrulline + L-Aspartate <=> AMP + Diphosphate + N-(L-Arginino)succinate (R01954, EC 6.3.4.5). Catalysed by argininosuccinate synthase: 129863585.
4. N-(L-Arginino)succinate => L-Arginine + Fumarate. N-(L-Arginino)succinate <=> Fumarate + L-Arginine (R01086, EC 4.3.2.1). Catalysed by argininosuccinate lyase: asl (129868812).
5. L-Arginine => L-Ornithine + Urea. L-Arginine + H2O <=> L-Ornithine + Urea (R00551, EC 3.5.3.1). Catalysed by arginase: 129811276, arg2 (129813281), 129829169, 129833978.

## Pentose phosphate pathway, non-oxidative phase, fructose-6P => ribose-5P (module M00007, complete in this genome)
1. D-Fructose 6-phosphate + D-Glyceraldehyde 3-phosphate <=> D-Erythrose 4-phosphate + D-Xylulose 5-phosphate (R01067, EC 2.2.1.1). Catalysed by transketolase: 129815241, 129829401, 129830327, 129842421, 129861130, 129861399.
2. D-Erythrose 4-phosphate + D-Fructose 6-phosphate <=> Sedoheptulose 7-phosphate + D-Glyceraldehyde 3-phosphate. Sedoheptulose 7-phosphate + D-Glyceraldehyde 3-phosphate <=> D-Erythrose 4-phosphate + D-Fructose 6-phosphate (R08575, EC 2.2.1.2). Catalysed by transaldolase: 129834889, 129834890, 129846368, 129849397.
3. Sedoheptulose 7-phosphate + D-Glyceraldehyde 3-phosphate <=> D-Ribose 5-phosphate + D-Xylulose 5-phosphate (R01641, EC 2.2.1.1). Catalysed by transketolase: 129815241, 129829401, 129830327, 129842421, 129861130, 129861399.
4. D-Xylulose 5-phosphate <=> D-Ribulose 5-phosphate. D-Ribulose 5-phosphate <=> D-Xylulose 5-phosphate (R01529, EC 5.1.3.1). Catalysed by ribulose-phosphate 3-epimerase: rpe (129821006).
5. D-Ribulose 5-phosphate <=> D-Ribose 5-phosphate. D-Ribose 5-phosphate <=> D-Ribulose 5-phosphate (R01056, EC 5.3.1.6). Catalysed by ribose 5-phosphate isomerase A: 129811251, rpia (129843286).

## Citrate cycle, first carbon oxidation, oxaloacetate => 2-oxoglutarate (module M00010, complete in this genome)
1. Oxaloacetate + Acetyl-CoA => Citrate. Citrate + CoA <=> Acetyl-CoA + H2O + Oxaloacetate (R00351, EC 2.3.3.1). Catalysed by citrate synthase: 129815366, 129829929, 129860704.
2. Citrate => Isocitrate. Citrate <=> cis-Aconitate + H2O (R01325, EC 4.2.1.3). Catalysed by aconitate hydratase: 129827304, 129828978, 129833197, 129861507, aco1 (129865749). Then: Isocitrate <=> cis-Aconitate + H2O (R01900, EC 4.2.1.3). Catalysed by aconitate hydratase: 129827304, 129828978, 129833197, 129861507, aco1. Alternatively: Citrate <=> Isocitrate (R01324, EC 4.2.1.3). Catalysed by aconitate hydratase: 129827304, 129828978, 129833197, 129861507, aco1.
3. Isocitrate => 2-Oxoglutarate. Isocitrate + NADP+ <=> Oxalosuccinate + NADPH + H+ (R01899, EC 1.1.1.42). Catalysed by isocitrate dehydrogenase: 129816633, idh1 (129821151), idh2 (129862438), 129867038. Then: Oxalosuccinate <=> 2-Oxoglutarate + CO2 (R00268, EC 1.1.1.42). Catalysed by isocitrate dehydrogenase: 129816633, idh1, idh2, 129867038. Alternatively: Isocitrate + NADP+ <=> 2-Oxoglutarate + CO2 + NADPH + H+ (R00267, EC 1.1.1.42). Catalysed by isocitrate dehydrogenase: 129816633, idh1, idh2, 129867038. Alternatively: Isocitrate + NAD+ <=> 2-Oxoglutarate + CO2 + NADH + H+ (R00709, EC 1.1.1.41). Catalysed by isocitrate dehydrogenase (NAD+): 129829642, idh3b (129841682), idh3a (129854520), 129860531.

## Serine biosynthesis, glycerate-3P => serine (module M00020, complete in this genome)
1. 3-Phospho-D-glycerate <=> 3-Phosphonooxypyruvate. 3-Phospho-D-glycerate + NAD+ <=> 3-Phosphonooxypyruvate + NADH + H+ (R01513, EC 1.1.1.95). Catalysed by D-3-phosphoglycerate dehydrogenase / 2-oxoglutarate reductase: phgdh (129816290), 129821288.
2. 3-Phosphonooxypyruvate <=> O-Phospho-L-serine. O-Phospho-L-serine + 2-Oxoglutarate <=> 3-Phosphonooxypyruvate + L-Glutamate (R04173, EC 2.6.1.52). Catalysed by phosphoserine aminotransferase: psat1 (129855565).
3. O-Phospho-L-serine => L-Serine. O-Phospho-L-serine + H2O <=> L-Serine + Orthophosphate (R00582, EC 3.1.3.3). Catalysed by phosphoserine phosphatase: 129822606, 129832041.

## Proline biosynthesis, glutamate => proline (module M00015, complete in this genome)
1. L-Glutamate => L-Glutamyl 5-phosphate. ATP + L-Glutamate <=> ADP + L-Glutamyl 5-phosphate (R00239, EC 2.7.2.11). Catalysed by delta-1-pyrroline-5-carboxylate synthetase: 129829203, 129854027.
2. L-Glutamyl 5-phosphate => L-Glutamate 5-semialdehyde. L-Glutamate 5-semialdehyde + Orthophosphate + NADP+ <=> L-Glutamyl 5-phosphate + NADPH + H+ (R03313, EC 1.2.1.41). Catalysed by delta-1-pyrroline-5-carboxylate synthetase: 129829203, 129854027.
3. L-Glutamate 5-semialdehyde => (S)-1-Pyrroline-5-carboxylate. L-Glutamate 5-semialdehyde <=> (S)-1-Pyrroline-5-carboxylate + H2O (R03314). Non-enzymatic.
4. (S)-1-Pyrroline-5-carboxylate => L-Proline. L-Proline + NADP+ <=> (S)-1-Pyrroline-5-carboxylate + NADPH + H+ (R01251, EC 1.5.1.2). Catalysed by pyrroline-5-carboxylate reductase: pycr1a (129833755), 129844337, 129844341, pycr3 (129869548).

## Cysteine biosynthesis, homocysteine + serine => cysteine (module M00338, complete in this genome)
1. L-Serine + L-Homocysteine => L-Cystathionine. L-Serine + L-Homocysteine <=> L-Cystathionine + H2O (R01290, EC 4.2.1.22). Catalysed by cystathionine beta-synthase: 129816789, 129820774, cbsa (129840199).
2. L-Cystathionine => L-Cysteine. L-Cystathionine + H2O <=> L-Cysteine + Ammonia + 2-Oxobutanoate (R01001, EC 4.4.1.1). Catalysed by cystathionine gamma-lyase: 129810907, 129867320.

## Further reactions
3-Methyl-2-oxobutanoic acid <=> L-Valine. L-Valine + 2-Oxoglutarate <=> 3-Methyl-2-oxobutanoic acid + L-Glutamate (R01214, EC 2.6.1.42). Catalysed by branched-chain amino acid aminotransferase: 129825142, 129833457, bcat1 (129838488).
(S)-3-Methyl-2-oxopentanoic acid <=> L-Isoleucine. L-Isoleucine + 2-Oxoglutarate <=> (S)-3-Methyl-2-oxopentanoic acid + L-Glutamate (R02199, EC 2.6.1.42). Catalysed by branched-chain amino acid aminotransferase: 129825142, 129833457, bcat1.
L-Homocysteine => L-Methionine. 5-Methyltetrahydrofolate + L-Homocysteine <=> Tetrahydrofolate + L-Methionine (R00946, EC 2.1.1.13). Catalysed by 5-methyltetrahydrofolate--homocysteine methyltransferase: mtr (129842276).
L-Glutamate => N-Acetyl-L-glutamate. Acetyl-CoA + L-Glutamate <=> CoA + N-Acetyl-L-glutamate (R00259, EC 2.3.1.1). Catalysed by N-acetylglutamate synthase: nags (129832896).
L-Threonine => 2-Oxobutanoate. L-Threonine <=> 2-Oxobutanoate + Ammonia (R00996, EC 4.3.1.19). Catalysed by threonine dehydratase: 129836284, 129852998; L-serine/L-threonine ammonia-lyase: sdsl (129811883), 129825821, 129852781.
L-Methionine => S-Adenosyl-L-methionine. Orthophosphate + Diphosphate + S-Adenosyl-L-methionine <=> ATP + L-Methionine + H2O (R00177, EC 2.5.1.6). Catalysed by S-adenosylmethionine synthetase: mat2al (129811932), 129818566, 129826366, 129836523, 129853619, 129856968, 129859515, 129864028, mat2b (129867929).
N-Acetylornithine => L-Ornithine. N-Acetylornithine + H2O <=> Acetate + L-Ornithine (R00669, EC 3.5.1.14). Catalysed by aminoacylase: 129842128.
D-Fructose 6-phosphate <=> D-Fructose 1,6-bisphosphate. ATP + D-Fructose 6-phosphate <=> ADP + D-Fructose 1,6-bisphosphate (R00756, EC 2.7.1.11). Catalysed by 6-phosphofructokinase 1: 129814169, 129815531, pfkla (129816965), pfkpa (129822859), 129823976, 129829613, 129848359, 129860501.
D-Fructose 1,6-bisphosphate <=> D-Glyceraldehyde 3-phosphate. D-Fructose 1,6-bisphosphate <=> Glycerone phosphate + D-Glyceraldehyde 3-phosphate (R01068, EC 4.1.2.13). Catalysed by fructose-bisphosphate aldolase, class I: 129822203, 129827790, 129831998, 129854245, 129855704, 129857932, 129860392, aldocb (129864199), 129868209.
Phenylpyruvate => L-Phenylalanine. L-Phenylalanine + 2-Oxoglutarate <=> Phenylpyruvate + L-Glutamate (R00694, EC 2.6.1.1). Catalysed by aspartate aminotransferase, cytoplasmic: got1l1 (129826313), 129828735, 129844117, 129851332, 129859794; aspartate aminotransferase, mitochondrial: 129834498, 129854215, got2a (129862493), 129867080.
3-(4-Hydroxyphenyl)pyruvate => L-Tyrosine. L-Tyrosine + 2-Oxoglutarate <=> 3-(4-Hydroxyphenyl)pyruvate + L-Glutamate (R00734, EC 2.6.1.1). Catalysed by aspartate aminotransferase, cytoplasmic: got1l1, 129828735, 129844117, 129851332, 129859794; aspartate aminotransferase, mitochondrial: 129834498, 129854215, got2a, 129867080.
D-Ribose 5-phosphate => 5-Phospho-alpha-D-ribose 1-diphosphate. ATP + D-Ribose 5-phosphate <=> AMP + 5-Phospho-alpha-D-ribose 1-diphosphate (R01049, EC 2.7.6.1). Catalysed by ribose-phosphate pyrophosphokinase: 129827343, 129840692, 129858445, 129859657, 129868514.
Pyruvate => Oxaloacetate. ATP + Pyruvate + HCO3- <=> ADP + Orthophosphate + Oxaloacetate (R00344, EC 6.4.1.1). Catalysed by pyruvate carboxylase: 129863965, 129868891.
L-Aspartate <=> Oxaloacetate. L-Aspartate + 2-Oxoglutarate <=> Oxaloacetate + L-Glutamate (R00355, EC 2.6.1.1). Catalysed by aspartate aminotransferase, cytoplasmic: got1l1, 129828735, 129844117, 129851332, 129859794; aspartate aminotransferase, mitochondrial: 129834498, 129854215, got2a, 129867080.
L-Aspartate => L-Asparagine. ATP + L-Aspartate + L-Glutamine + H2O <=> AMP + Diphosphate + L-Asparagine + L-Glutamate (R00578, EC 6.3.5.4). Catalysed by asparagine synthase (glutamine-hydrolysing): 129820071, 129831013.
L-Glutamate => L-Glutamine. ATP + L-Glutamate + Ammonia <=> ADP + Orthophosphate + L-Glutamine (R00253, EC 6.3.1.2). Catalysed by glutamine synthetase: 129814026, 129818498, 129824101, 129855455, glulb (129869571).
L-Threonine <=> Glycine. L-Threonine <=> Glycine + Acetaldehyde (R00751, EC 4.1.2.48). Catalysed by threonine aldolase: tha1 (129862506).
Glycine <=> L-Serine. 5,10-Methylenetetrahydrofolate + Glycine + H2O <=> Tetrahydrofolate + L-Serine (R00945, EC 2.1.2.1). Catalysed by glycine hydroxymethyltransferase: 129844835, shmt2 (129851496).
L-Serine => Pyruvate. L-Serine <=> Pyruvate + Ammonia (R00220, EC 4.3.1.17, 4.3.1.19). Catalysed by threonine dehydratase: 129836284, 129852998; L-serine/L-threonine ammonia-lyase: sdsl, 129825821, 129852781.
2-Oxoglutarate <=> L-Glutamate. L-Alanine + 2-Oxoglutarate <=> Pyruvate + L-Glutamate (R00258, EC 2.6.1.2). Catalysed by alanine transaminase: 129813722, 129813770, 129823112, 129824196, 129834340, 129854151, 129859141, 129869326.
(S)-1-Pyrroline-5-carboxylate => L-Proline. L-Proline + NAD+ <=> (S)-1-Pyrroline-5-carboxylate + NADH + H+ (R01248, EC 1.5.1.2). Catalysed by pyrroline-5-carboxylate reductase: pycr1a, 129844337, 129844341, pycr3.
L-Phenylalanine => L-Tyrosine. Tetrahydrobiopterin + L-Phenylalanine + Oxygen <=> Dihydrobiopterin + L-Tyrosine + H2O (R01795, EC 1.14.16.1). Catalysed by phenylalanine-4-hydroxylase: 129838554, 129865016.
L-Leucine <=> 4-Methyl-2-oxopentanoate. L-Leucine + 2-Oxoglutarate <=> 4-Methyl-2-oxopentanoate + L-Glutamate (R01090, EC 2.6.1.42). Catalysed by branched-chain amino acid aminotransferase: 129825142, 129833457, bcat1.

## Modules complete in this genome
Serine biosynthesis, glycerate-3P => serine (M00020)
Urea cycle (M00029)
Cysteine biosynthesis, homocysteine + serine => cysteine (M00338)
Citrate cycle, first carbon oxidation, oxaloacetate => 2-oxoglutarate (M00010)
Glycolysis, core module involving three-carbon compounds (M00002)
PRPP biosynthesis, ribose-5P => PRPP (M00005)
Pentose phosphate pathway, non-oxidative phase, fructose-6P => ribose-5P (M00007)
Proline biosynthesis, glutamate => proline (M00015)
Arginine biosynthesis, ornithine => arginine (M00844)
